Cardiolipin Biosynthesis CL(a-13:0/i-19:0/i-12:0/i-12:0)[rac] (SMP0467718)

Organism: Homo sapiens
Category: Metabolite Pathway / Metabolic

Description:
Cardiolipin (CL) is an important component of the inner mitochondrial membrane where it constitutes about 20% of the total lipid composition. It is essential for the optimal function of numerous enzymes that are involved in mitochondrial energy metabolism (Wikipedia). Cardiolipin biosynthesis occurs mainly in the mitochondria, but there also exists an alternative synthesis route for CDP-diacylglycerol that takes place in the endoplasmic reticulum. This second route may supplement this pathway. All membrane-localized enzymes are coloured dark green in the image. First, dihydroxyacetone phosphate (or glycerone phosphate) from glycolysis is used by the cytosolic enzyme glycerol-3-phosphate dehydrogenase [NAD(+)] to synthesize sn-glycerol 3-phosphate. Second, the mitochondrial outer membrane enzyme glycerol-3-phosphate acyltransferase esterifies an acyl-group to the sn-1 position of sn-glycerol 3-phosphate to form 1-acyl-sn-glycerol 3-phosphate (lysophosphatidic acid or LPA). Third, the enzyme 1-acyl-sn-glycerol-3-phosphate acyltransferase converts LPA into phosphatidic acid (PA or 1,2-diacyl-sn-glycerol 3-phosphate) by esterifying an acyl-group to the sn-2 position of the glycerol backbone. PA is then transferred to the inner mitochondrial membrane to continue cardiolipin synthesis. Fourth, magnesium-dependent phosphatidate cytidylyltransferase catalyzes the conversion of PA into CDP-diacylglycerol. Fifth, CDP-diacylglycerol--glycerol-3-phosphate 3-phosphatidyltransferase synthesizes phosphatidylglycerophosphate (PGP). Sixth, phosphatidylglycerophosphatase and protein-tyrosine phosphatase dephosphorylates PGP to form phosphatidylglycerol (PG). Last, cardiolipin synthase catalyzes the synthesis of cardiolipin by transferring a phosphatidyl group from a second CDP-diacylglycerol to PG. It requires a divalent metal cation cofactor.

References:
PMID 16678169, PMID 21173190, PMID 22409430, PMID 16460752, PMID 24549054, PMID 7772607, PMID 14702039, PMID 17974005